# De Novo Triacylglycerol Biosynthesis TG(10:0/i-24:0/a-17:0) (SMP0159076)

Organism: Bos taurus
Category: Metabolite Pathway / Metabolic
Propagated by homology from SMP0032395

## Summary
A triglyceride (TG, triacylglycerol, TAG, or triacylglyceride) is an ester derived from glycerol and three fatty acids. Triglycerides are the main constituents of body fat in humans and other animals, as well as vegetable fat. They are also present in the blood to enable the bidirectional transference of adipose fat and blood glucose from the liver, and are a major component of human skin oils. (Wikipedia) De novo biosynthesis of triglycerides is also known as the phosphatidic acid pathway, and it is mainly associated with the liver and adipose tissue. All membrane-localized enzymes are coloured dark green in the image. First, dihydroxyacetone phosphate (or glycerone phosphate) from glycolysis is used by the cytosolic enzyme glycerol-3-phosphate dehydrogenase [NAD(+)] to synthesize sn-glycerol 3-phosphate. Second, the mitochondrial outer membrane enzyme glycerol-3-phosphate acyltransferase esterifies an acyl-group to the sn-1 position of sn-glycerol 3-phosphate to form 1-acyl-sn-glycerol 3-phosphate (lysophosphatidic acid or LPA). The next three steps are localized to the endoplasmic reticulum membrane. The enzyme 1-acyl-sn-glycerol-3-phosphate acyltransferase converts LPA into phosphatidic acid (1,2-diacyl-sn-glycerol 3-phosphate) by esterifying an acyl-group to the sn-2 position of the glycerol backbone. Next, magnesium-dependent phosphatidate phosphatase catalyzes the conversion of phosphatidic acid into diacylglycerol. Last, the enzyme diacylglycerol O-acyltransferase synthesizes triacylglycerol from diacylglycerol and a fatty acyl-CoA.

## Reactions among these elements
1. Dihydroxyacetone phosphate + NADH => Glycerol 3-phosphate + NAD; catalysed by Glycerol-3-phosphate dehydrogenase [NAD(+)], cytoplasmic (GPD1)
2. Decanoyl-CoA + Glycerol 3-phosphate => Coenzyme A + LysoPA(10:0/0:0); catalysed by Glycerol-3-phosphate acyltransferase (GNPAT), glycerol-3-phosphate acyltransferase
3. LysoPA(10:0/0:0) + Isotetracosanoyl-CoA => Coenzyme A + PA(10:0/i-24:0); catalysed by 1-Acyl-sn-glycerol-3-phosphate acyltransferase (AGPAT1)
4. PA(10:0/i-24:0) + Water => DG(10:0/i-24:0/0:0) + Phosphate; catalysed by Phosphatidate phosphatase
5. DG(10:0/i-24:0/0:0) + Anteisoheptadecanoyl-CoA => TG(10:0/i-24:0/a-17:0) + Coenzyme A; catalysed by Diacylglycerol O-acyltransferase

## Proteins
Glycerol-3-phosphate dehydrogenase [NAD(+)], cytoplasmic (GPD1, Q5EA88)

## Metabolites
Anteisoheptadecanoyl-CoA; Coenzyme A; Decanoyl-CoA; DG(10:0/i-24:0/0:0); Dihydroxyacetone phosphate; Glycerol 3-phosphate; Hydrogen Ion; Isotetracosanoyl-CoA; LysoPA(10:0/0:0); NAD; NADH; PA(10:0/i-24:0); Phosphate; TG(10:0/i-24:0/a-17:0); Water

## References
PMID 16305752, PMID 16276094, PMID 11860120, PMID 19393038, PMID 11827942, PMID 12077321